# Metabolic pathways - Cycloclasticus zancles (part 7 of 7)
KEGG pathway cza01100
Organism: Cycloclasticus zancles (Prokaryotes > Bacteria > other Gammaproteobacteria > Cycloclasticus)
Derived from the reference map by orthology, which does not show that the pathway is active here.

Further reactions
HCO3- <=> CO2. HCO3- + H+ <=> CO2 + H2O (R10092, EC 4.2.1.1). Catalysed by carbonic anhydrase: CYCME_2016.
S-Adenosyl-L-homocysteine <=> S-Inosyl-L-homocysteine. S-Adenosyl-L-homocysteine + H2O <=> S-Inosyl-L-homocysteine + Ammonia (R00193, EC 3.5.4.28). Catalysed by 5-methylthioadenosine/S-adenosylhomocysteine deaminase: CYCME_1172.
7,8-Dihydrobiopterin <=> Biopterin. 7,8-Dihydrobiopterin + NADP+ <=> Biopterin + NADPH + H+ (R12644, EC 1.5.1.33). Catalysed by pteridine reductase: CYCME_0095.
Tetrahydrobiopterin <=> Biopterin. Tetrahydrobiopterin + 2 NADP+ <=> Biopterin + 2 NADPH + 2 H+ (R01812, EC 1.5.1.33). Catalysed by pteridine reductase: CYCME_0095.
4a-Hydroxytetrahydrobiopterin <=> Dihydrobiopterin. 4a-Hydroxytetrahydrobiopterin <=> Dihydrobiopterin + H2O (R04734, EC 4.2.1.96). Catalysed by 4a-hydroxytetrahydrobiopterin dehydratase: phhB (CYCME_1553), phhB2 (CYCME_2310).
Tetrahydrobiopterin <=> 7,8-Dihydrobiopterin. Tetrahydrobiopterin + NADP+ <=> 7,8-Dihydrobiopterin + NADPH + H+ (R11765, EC 1.5.1.3, 1.5.1.33). Catalysed by dihydrofolate reductase: dfrA; pteridine reductase: CYCME_0095.
O-Acetyl-L-serine <=> S-Sulfo-L-cysteine. O-Acetyl-L-serine + Thiosulfate <=> S-Sulfo-L-cysteine + Acetate (R03132, EC 2.5.1.144). Catalysed by S-sulfo-L-cysteine synthase (O-acetyl-L-serine-dependent): cysM (CYCME_1752).
Ectoine <=> 5-Hydroxyectoine. Ectoine + 2-Oxoglutarate + Oxygen <=> 5-Hydroxyectoine + Succinate + CO2 (R08050, EC 1.14.11.55). Catalysed by ectoine hydroxylase: CYCME_1712.
2-Hydroxyhepta-2,4-dienedioate <=> 2,4-Dihydroxyhept-2-enedioate. 2-Hydroxyhepta-2,4-dienedioate + H2O <=> 2,4-Dihydroxyhept-2-enedioate (R06897, EC 4.2.1.-). Catalysed by 2-oxo-hept-3-ene-1,7-dioate hydratase: CYCME_0665.
2-Oxohept-3-enedioate <=> 2,4-Dihydroxyhept-2-enedioate. 2-Oxohept-3-enedioate + H2O <=> 2,4-Dihydroxyhept-2-enedioate (R04132, EC 4.2.1.-). Catalysed by 2-oxo-hept-3-ene-1,7-dioate hydratase: CYCME_0665.
S-(Hydroxymethyl)glutathione <=> S-Formylglutathione. S-(Hydroxymethyl)glutathione + NAD+ <=> S-Formylglutathione + NADH + H+ (R06983, EC 1.1.1.284). Catalysed by S-(hydroxymethyl)glutathione dehydrogenase / alcohol dehydrogenase: adhC.
Molybdoenzyme molybdenum cofactor <=> Guanylyl molybdenum cofactor. Molybdoenzyme molybdenum cofactor + GTP <=> Guanylyl molybdenum cofactor + Diphosphate (R11581, EC 2.7.7.77). Catalysed by molybdenum cofactor guanylyltransferase: CYCME_1022.
Propanoate <=> Propanoyl-CoA. ATP + Propanoate + CoA <=> ADP + Orthophosphate + Propanoyl-CoA (R00920, EC 6.2.1.13). Catalysed by acetate---CoA ligase (ADP-forming): CYCME_1203.
Propanoate <=> Propanoyl-CoA. ATP + Propanoate + CoA <=> AMP + Diphosphate + Propanoyl-CoA (R00925, EC 6.2.1.1, 6.2.1.17). Catalysed by acetyl-CoA synthetase: acs, acs2; propionyl-CoA synthetase: CYCME_2403.
Propanoate <=> Propanoyl phosphate. ATP + Propanoate <=> ADP + Propanoyl phosphate (R01353, EC 2.7.2.1). Catalysed by acetate kinase: ackA.
D-Tagatose 6-phosphate <=> D-Tagatose 1,6-bisphosphate. D-Tagatose 6-phosphate + ATP <=> D-Tagatose 1,6-bisphosphate + ADP (R03236, EC 2.7.1.11). Catalysed by ATP-dependent phosphofructokinase / diphosphate-dependent phosphofructokinase: CYCME_0393.
myo-Inositol 4-phosphate <=> myo-Inositol. myo-Inositol 4-phosphate + H2O <=> myo-Inositol + Orthophosphate (R01186, EC 3.1.3.25). Catalysed by myo-inositol-1(or 4)-monophosphatase: suhB.
Carboxyspermidine <=> Spermidine. Carboxyspermidine <=> Spermidine + CO2 (R09081, EC 4.1.1.96). Catalysed by carboxynorspermidine decarboxylase: CYCME_0979.
N1-(3-Aminopropyl)agmatine <=> Spermidine. N1-(3-Aminopropyl)agmatine + H2O <=> Spermidine + Urea (R10347, EC 3.5.3.24). Catalysed by N1-aminopropylagmatine ureohydrolase: speB.
3,4-Dihydroxymandelaldehyde <=> 3,4-Dihydroxyphenylethyleneglycol. 3,4-Dihydroxyphenylethyleneglycol + NAD+ <=> 3,4-Dihydroxymandelaldehyde + NADH + H+ (R04880, EC 1.1.1.1). Catalysed by S-(hydroxymethyl)glutathione dehydrogenase / alcohol dehydrogenase: adhC.
N-Methylhydantoin <=> N-Carbamoylsarcosine. ATP + N-Methylhydantoin + 2 H2O <=> ADP + Orthophosphate + N-Carbamoylsarcosine (R03187, EC 3.5.2.14). Catalysed by N-methylhydantoinase A: hyuA (CYCME_0662); N-methylhydantoinase B: hyuB (CYCME_2383).
3'-Phosphoadenylyl sulfate <=> Adenylyl sulfate. 3'-Phosphoadenylyl sulfate + H2O <=> Adenylyl sulfate + Orthophosphate (R00508, EC 3.1.3.7). Catalysed by 3'(2'), 5'-bisphosphate nucleotidase: CYCME_0437.
sn-Glycerol 3-phosphate <=> Glycerone phosphate. sn-Glycerol 3-phosphate + NAD+ <=> Glycerone phosphate + NADH + H+ (R00842, EC 1.1.1.94). Catalysed by glycerol-3-phosphate dehydrogenase (NAD(P)+): gpsA (CYCME_0032).
sn-Glycerol 3-phosphate <=> Glycerone phosphate. sn-Glycerol 3-phosphate + NADP+ <=> Glycerone phosphate + NADPH + H+ (R00844, EC 1.1.1.94). Catalysed by glycerol-3-phosphate dehydrogenase (NAD(P)+): gpsA.
sn-Glycerol 3-phosphate <=> Glycerone phosphate. sn-Glycerol 3-phosphate + FAD <=> Glycerone phosphate + FADH2 (R00848, EC 1.1.5.3). Catalysed by glycerol-3-phosphate dehydrogenase subunit C: CYCME_1031.
1-Organyl-2-lyso-sn-glycero-3-phosphocholine <=> 1-Radyl-2-acyl-sn-glycero-3-phosphocholine. 1-Radyl-2-acyl-sn-glycero-3-phosphocholine + H2O <=> 1-Organyl-2-lyso-sn-glycero-3-phosphocholine + Carboxylate (R07387, EC 3.1.1.4). Catalysed by phospholipase A1/A2: CYCME_0257.
1,2-Diacyl-sn-glycerol <=> Phosphatidate. ATP + 1,2-Diacyl-sn-glycerol <=> ADP + Phosphatidate (R02240, EC 2.7.1.107). Catalysed by diacylglycerol kinase (ATP): CYCME_0350.
CDP-diacylglycerol <=> Phosphatidylglycerophosphate. CDP-diacylglycerol + sn-Glycerol 3-phosphate <=> CMP + Phosphatidylglycerophosphate (R01801, EC 2.7.8.5). Catalysed by CDP-diacylglycerol---glycerol-3-phosphate 3-phosphatidyltransferase: CYCME_0887.
Phosphatidylglycerophosphate <=> Phosphatidylglycerol. Phosphatidylglycerophosphate + H2O <=> Phosphatidylglycerol + Orthophosphate (R02029, EC 3.1.3.27). Catalysed by phosphatidylglycerophosphatase A: pgpA (CYCME_0876).
CDP-diacylglycerol + Phosphatidylglycerol <=> Cardiolipin. Phosphatidylglycerol + CDP-diacylglycerol <=> Cardiolipin + CMP (R02030, EC 2.7.8.41). Catalysed by cardiolipin synthase (CMP-forming): pgsA (CYCME_0171).
Cardiolipin <=> Phosphatidylglycerol. 2 Phosphatidylglycerol <=> Cardiolipin + Glycerol (R07390, EC 2.7.8.-). Catalysed by cardiolipin synthase A/B: CYCME_1615.
D-Glucose 6-phosphate <=> D-Fructose 6-phosphate (R00771, EC 5.3.1.9). Catalysed by glucose-6-phosphate isomerase: CYCME_0464.
D-Ornithine <=> 5-Amino-2-oxopentanoic acid. D-Ornithine + 2-Oxo acid <=> 5-Amino-2-oxopentanoic acid + D-Amino acid (R02459, EC 2.6.1.21). Catalysed by D-alanine transaminase: ala.
Glutathione <=> Cys-Gly. Glutathione + H2O <=> Cys-Gly + L-Glutamate (R00494, EC 3.4.19.13). Catalysed by gamma-glutamyltranspeptidase / glutathione hydrolase: ggt (CYCME_0652).
Cys-Gly <=> Glycine + L-Cysteine. Cys-Gly + H2O <=> L-Cysteine + Glycine (R00899, EC 3.4.11.1, 3.4.11.2). Catalysed by leucyl aminopeptidase: pepA (CYCME_2247); aminopeptidase N: CYCME_0517.
Glutathione <=> (5-L-Glutamyl)-L-amino acid. Glutathione + L-Amino acid <=> Cys-Gly + (5-L-Glutamyl)-L-amino acid (R01262, EC 2.3.2.2). Catalysed by gamma-glutamyltranspeptidase / glutathione hydrolase: ggt.
Glutathione <=> R-S-Glutathione. RX + Glutathione <=> Halide + R-S-Glutathione (R03522, EC 2.5.1.18). Catalysed by glutathione S-transferase: CYCME_0153, CYCME_0247, CYCME_0385, CYCME_0671, CYCME_1688, gst (CYCME_2564).
R-S-Glutathione <=> R-S-Cysteinylglycine. R-S-Glutathione + H2O <=> R-S-Cysteinylglycine + L-Glutamate (R03916, EC 2.3.2.2). Catalysed by gamma-glutamyltranspeptidase / glutathione hydrolase: ggt.
R-S-Cysteinylglycine <=> S-Substituted L-cysteine. R-S-Cysteinylglycine + H2O <=> S-Substituted L-cysteine + Glycine (R04951, EC 3.4.11.1, 3.4.11.2). Catalysed by leucyl aminopeptidase: pepA; aminopeptidase N: CYCME_0517.
Glutathione disulfide <=> Glutathione. 2 Glutathione + NADP+ <=> Glutathione disulfide + NADPH + H+ (R00115, EC 1.8.1.7). Catalysed by glutathione reductase (NADPH): gor (CYCME_1080).
Glutathione disulfide <=> Glutathione. Hydrogen peroxide + 2 Glutathione <=> Glutathione disulfide + 2 H2O (R00274, EC 1.11.1.9). Catalysed by glutathione peroxidase: CYCME_0862.
Peptide <=> L-Proline. Peptide + H2O <=> L-Proline + Peptide (R00135, EC 3.4.11.5). Catalysed by proline iminopeptidase: pip (CYCME_2189).
ITP <=> IMP. ITP + H2O <=> IMP + Diphosphate (R00720, EC 3.6.1.66). Catalysed by XTP/dITP diphosphohydrolase: CYCME_0617; nucleoside triphosphate diphosphatase: mazG.
ITP <=> IDP. ATP + IDP <=> ADP + ITP (R00722, EC 2.7.4.6). Catalysed by nucleoside-diphosphate kinase: ndk.
Ethanol <=> Acetaldehyde. Ethanol + NAD+ <=> Acetaldehyde + NADH + H+ (R00754, EC 1.1.1.1). Catalysed by S-(hydroxymethyl)glutathione dehydrogenase / alcohol dehydrogenase: adhC.
Butanal <=> Butanoyl-CoA. Butanal + CoA + NAD+ <=> Butanoyl-CoA + NADH + H+ (R01172, EC 1.2.1.10, 1.2.1.87). Catalysed by acetaldehyde/propanal dehydrogenase: nahO, CYCME_2102.
O-Acetyl-L-homoserine <=> L-Homocysteine. O-Acetyl-L-homoserine + Hydrogen sulfide <=> L-Homocysteine + Acetate (R01287, EC 2.5.1.49). Catalysed by O-acetylhomoserine (thiol)-lyase: CYCME_0290.
Acyl-[acyl-carrier protein] <=> trans-2,3-Dehydroacyl-[acyl-carrier protein]. Acyl-[acyl-carrier protein] + NADP+ <=> trans-2,3-Dehydroacyl-[acyl-carrier protein] + NADPH + H+ (R01404, EC 1.3.1.10). Catalysed by enoyl-[acyl-carrier protein] reductase I: fabI.
Cob(I)alamin <=> Cobamide coenzyme. ATP + Cob(I)alamin <=> Triphosphate + Cobamide coenzyme (R01492, EC 2.5.1.17). Catalysed by cob(I)alamin adenosyltransferase: cobO.
Deoxycytidine <=> dCMP. dCMP + H2O <=> Deoxycytidine + Orthophosphate (R01664, EC 3.1.3.5). Catalysed by 5'-nucleotidase: surE; 5'/3'-nucleotidase: surE2.
O-Acetyl-L-homoserine <=> L-Homoserine. Acetyl-CoA + L-Homoserine <=> CoA + O-Acetyl-L-homoserine (R01776, EC 2.3.1.31). Catalysed by homoserine O-acetyltransferase/O-succinyltransferase: metX.
O-Acetyl-L-homoserine <=> L-Homocysteine. O-Acetyl-L-homoserine + Thiosulfate + Thioredoxin + H+ <=> L-Homocysteine + Sulfite + Thioredoxin disulfide + Acetate (R02026). Catalysed by O-acetylhomoserine (thiol)-lyase: CYCME_0290.
Arachidonate <=> Phosphatidylcholine. Phosphatidylcholine + H2O <=> 1-Acyl-sn-glycero-3-phosphocholine + Arachidonate (R01317, EC 3.1.1.4). Catalysed by phospholipase A1/A2: CYCME_0257.
Nicotinamide-beta-riboside <=> Nicotinamide D-ribonucleotide. Nicotinamide D-ribonucleotide + H2O <=> Nicotinamide-beta-riboside + Orthophosphate (R02323, EC 3.1.3.5). Catalysed by 5'-nucleotidase: surE; 5'/3'-nucleotidase: surE2.
Nicotinamide D-ribonucleotide <=> NAD+. NAD+ + H2O <=> AMP + Nicotinamide D-ribonucleotide (R00103, EC 3.6.1.9). Catalysed by nucleoside triphosphate diphosphatase: mazG.
Nicotinamide D-ribonucleotide <=> NAD+. ATP + Nicotinamide D-ribonucleotide <=> Diphosphate + NAD+ (R00137, EC 2.7.7.18). Catalysed by nicotinate-nucleotide adenylyltransferase: nadD.
Nicotinamide D-ribonucleotide <=> Nicotinate D-ribonucleotide. Nicotinamide D-ribonucleotide + H2O <=> Nicotinate D-ribonucleotide + Ammonia (R02322, EC 3.5.1.42). Catalysed by nicotinamide-nucleotide amidase: CYCME_1722.
2,4-Diketo-3-deoxy-L-fuconate <=> (S)-Lactate. 2,4-Diketo-3-deoxy-L-fuconate + H2O <=> (S)-Lactate + Pyruvate (R10691, EC 3.7.1.26). Catalysed by 2,4-didehydro-3-deoxy-L-rhamnonate hydrolase: CYCME_1385.
Deoxyuridine <=> dUMP. dUMP + H2O <=> Deoxyuridine + Orthophosphate (R02102, EC 3.1.3.5). Catalysed by 5'-nucleotidase: surE; 5'/3'-nucleotidase: surE2.
(R)-S-Lactoylglutathione <=> Methylglyoxal. (R)-S-Lactoylglutathione <=> Glutathione + Methylglyoxal (R02530, EC 4.4.1.5). Catalysed by lactoylglutathione lyase: gloA (CYCME_1092), CYCME_2311.
beta-D-Fructose 6-phosphate <=> alpha-D-Glucose 6-phosphate. alpha-D-Glucose 6-phosphate <=> beta-D-Fructose 6-phosphate (R02740, EC 5.3.1.9). Catalysed by glucose-6-phosphate isomerase: CYCME_0464.
3-Oxoacyl-[acyl-carrier protein] <=> (3R)-3-Hydroxyacyl-[acyl-carrier protein]. (3R)-3-Hydroxyacyl-[acyl-carrier protein] + NADP+ <=> 3-Oxoacyl-[acyl-carrier protein] + NADPH + H+ (R02767, EC 1.1.1.100). Catalysed by 3-oxoacyl-[acyl-carrier protein] reductase: fabG.
(3R)-3-Hydroxyacyl-[acyl-carrier protein] <=> trans-2,3-Dehydroacyl-[acyl-carrier protein]. (3R)-3-Hydroxyacyl-[acyl-carrier protein] <=> trans-2,3-Dehydroacyl-[acyl-carrier protein] + H2O (R10208, EC 4.2.1.59). Catalysed by 3-hydroxyacyl-[acyl-carrier protein] dehydratase / trans-2-decenoyl-[acyl-carrier protein] isomerase: fabA; 3-hydroxyacyl-[acyl-carrier-protein] dehydratase: fabZ.
UDP-N-acetylmuramoyl-L-alanine <=> UDP-N-acetylmuramoyl-L-alanyl-D-glutamate. ATP + UDP-N-acetylmuramoyl-L-alanine + D-Glutamate <=> ADP + Orthophosphate + UDP-N-acetylmuramoyl-L-alanyl-D-glutamate (R02783, EC 6.3.2.9). Catalysed by UDP-N-acetylmuramoylalanine--D-glutamate ligase: murD (CYCME_2285).
UDP-N-acetylmuramoyl-L-alanyl-gamma-D-glutamyl-L-lysine <=> UDPMurNAc(oyl-L-Ala-D-gamma-Glu-L-Lys-D-Ala-D-Ala). ATP + UDP-N-acetylmuramoyl-L-alanyl-gamma-D-glutamyl-L-lysine + D-Alanyl-D-alanine <=> ADP + Orthophosphate + UDPMurNAc(oyl-L-Ala-D-gamma-Glu-L-Lys-D-Ala-D-Ala) (R04573, EC 6.3.2.10). Catalysed by UDP-N-acetylmuramoyl-tripeptide--D-alanyl-D-alanine ligase: murF.
UDPMurNAc(oyl-L-Ala-D-gamma-Glu-L-Lys-D-Ala-D-Ala) <=> MurAc(oyl-L-Ala-D-gamma-Glu-L-Lys-D-Ala-D-Ala)-diphospho-undecaprenol. UDPMurNAc(oyl-L-Ala-D-gamma-Glu-L-Lys-D-Ala-D-Ala) + di-trans,poly-cis-Undecaprenyl phosphate <=> UMP + MurAc(oyl-L-Ala-D-gamma-Glu-L-Lys-D-Ala-D-Ala)-diphospho-undecaprenol (R05629, EC 2.7.8.13). Catalysed by phospho-N-acetylmuramoyl-pentapeptide-transferase: mraY.
MurAc(oyl-L-Ala-D-gamma-Glu-L-Lys-D-Ala-D-Ala)-diphospho-undecaprenol <=> Undecaprenyl-diphospho-N-acetylmuramoyl-(N-acetylglucosamine)-L-alanyl-gamma-D-glutamyl-L-lysyl-D-alanyl-D-alanine. MurAc(oyl-L-Ala-D-gamma-Glu-L-Lys-D-Ala-D-Ala)-diphospho-undecaprenol + UDP-N-acetyl-alpha-D-glucosamine <=> Undecaprenyl-diphospho-N-acetylmuramoyl-(N-acetylglucosamine)-L-alanyl-gamma-D-glutamyl-L-lysyl-D-alanyl-D-alanine + UDP (R05662, EC 2.4.1.227). Catalysed by UDP-N-acetylglucosamine--N-acetylmuramyl-(pentapeptide) pyrophosphoryl-undecaprenol N-acetylglucosamine transferase: murG.
XTP <=> Xanthosine 5'-phosphate. XTP + H2O <=> Xanthosine 5'-phosphate + Diphosphate (R02720, EC 3.6.1.66). Catalysed by XTP/dITP diphosphohydrolase: CYCME_0617.
Pantetheine <=> Pantetheine 4'-phosphate. ATP + Pantetheine <=> ADP + Pantetheine 4'-phosphate (R02971, EC 2.7.1.33). Catalysed by type III pantothenate kinase: coaX.
UDP-N-acetylmuramoyl-L-alanine <=> UDP-N-acetylmuramate. ATP + UDP-N-acetylmuramate + L-Alanine <=> ADP + Orthophosphate + UDP-N-acetylmuramoyl-L-alanine (R03193, EC 6.3.2.8). Catalysed by UDP-N-acetylmuramate--alanine ligase: murC (CYCME_2282).
3-Hydroxyphenylacetate <=> 3,4-Dihydroxyphenylacetate. 3-Hydroxyphenylacetate + Oxygen + NADH + H+ <=> 3,4-Dihydroxyphenylacetate + NAD+ + H2O (R03299, EC 1.14.14.9). Catalysed by 4-hydroxyphenylacetate 3-monooxygenase: hpaB.
2-Carboxy-2,5-dihydro-5-oxofuran-2-acetate <=> 2-Oxo-2,3-dihydrofuran-5-acetate. 2-Carboxy-2,5-dihydro-5-oxofuran-2-acetate <=> 2-Oxo-2,3-dihydrofuran-5-acetate + CO2 (R03470, EC 4.1.1.44). Catalysed by 4-carboxymuconolactone decarboxylase: pcaC (CYCME_1154).
3'-AMP <=> Adenosine. 3'-AMP + H2O <=> Adenosine + Orthophosphate (R01562, EC 3.1.3.6). Catalysed by 5'/3'-nucleotidase: surE2.
3'-UMP <=> Uridine. 3'-UMP + H2O <=> Uridine + Orthophosphate (R01877, EC 3.1.3.6). Catalysed by 5'/3'-nucleotidase: surE2.
Cyanate <=> Carbamate. Cyanate + H+ + HCO3- <=> CO2 + Carbamate (R03546, EC 4.2.1.104). Catalysed by cyanate lyase: cynS (CYCME_1778).
Carbamate <=> Carbamoyl phosphate. ATP + Carbamate <=> ADP + Carbamoyl phosphate (R01395, EC 6.3.5.5). Catalysed by carbamoyl-phosphate synthase large subunit: carB; carbamoyl-phosphate synthase small subunit: carA.
L-Selenocysteine <=> L-Alanine + Hydrogen selenide. L-Selenocysteine + Reduced acceptor <=> Hydrogen selenide + L-Alanine + Acceptor (R03599, EC 4.4.1.16). Catalysed by cysteine desulfurase / selenocysteine lyase: sufS (CYCME_1546).
Linoleate <=> Phosphatidylcholine. Phosphatidylcholine + H2O <=> 1-Acyl-sn-glycero-3-phosphocholine + Linoleate (R07064, EC 3.1.1.4). Catalysed by phospholipase A1/A2: CYCME_0257.
Glutaminyl-tRNA <=> L-Glutamine. ATP + L-Glutamine + tRNA(Gln) <=> AMP + Diphosphate + Glutaminyl-tRNA (R03652, EC 6.1.1.18). Catalysed by glutaminyl-tRNA synthetase: glnS (CYCME_1834).
Phylloquinone <=> Phylloquinol. Phylloquinone + NADH + H+ <=> Phylloquinol + NAD+ (R03816, EC 1.6.5.2). Catalysed by NAD(P)H dehydrogenase (quinone): wrbA.
Glutaminyl-tRNA <=> L-Glutamyl-tRNA(Gln). Glutaminyl-tRNA + L-Glutamate + Orthophosphate + ADP <=> L-Glutamyl-tRNA(Gln) + L-Glutamine + ATP + H2O (R03905, EC 6.3.5.7). Catalysed by aspartyl-tRNA(Asn)/glutamyl-tRNA(Gln) amidotransferase subunit A: gatA (CYCME_0713); aspartyl-tRNA(Asn)/glutamyl-tRNA(Gln) amidotransferase subunit B: gatB2 (CYCME_0714); aspartyl-tRNA(Asn)/glutamyl-tRNA(Gln) amidotransferase subunit C: gatC (CYCME_0712).
3'-CMP <=> Cytidine. 3'-CMP + H2O <=> Cytidine + Orthophosphate (R02370, EC 3.1.3.6). Catalysed by 5'/3'-nucleotidase: surE2.
2-Methylbut-2-enoyl-CoA <=> (S)-2-Methylbutanoyl-CoA. (S)-2-Methylbutanoyl-CoA + Acceptor <=> 2-Methylbut-2-enoyl-CoA + Reduced acceptor (R03172, EC 1.3.8.7). Catalysed by acyl-CoA dehydrogenase: CYCME_1180, CYCME_1182, CYCME_1199, CYCME_1241.
4-Hydroxyphenylethanol <=> 4-Hydroxyphenylacetaldehyde. 4-Hydroxyphenylethanol + NAD+ <=> 4-Hydroxyphenylacetaldehyde + NADH + H+ (R04304, EC 1.1.1.90). Catalysed by aryl-alcohol dehydrogenase: CYCME_0539, CYCME_0543.
5-Hydroxykynurenamine <=> 5-Hydroxykynurenine. 5-Hydroxykynurenamine + CO2 <=> 5-Hydroxykynurenine (R04909, EC 4.1.1.28). Catalysed by aromatic-L-amino-acid/L-tryptophan decarboxylase: CYCME_0844.
Selenohomocysteine <=> L-Selenomethionine. Selenohomocysteine + 5-Methyltetrahydropteroyltri-L-glutamate <=> L-Selenomethionine + Tetrahydropteroyltri-L-glutamate (R09365, EC 2.1.1.13, 2.1.1.14). Catalysed by 5-methyltetrahydrofolate--homocysteine methyltransferase: metH; 5-methyltetrahydropteroyltriglutamate--homocysteine methyltransferase: metE.
L-Selenomethionine <=> Selenomethionyl-tRNA(Met). ATP + L-Selenomethionine + tRNA(Met) <=> AMP + Diphosphate + Selenomethionyl-tRNA(Met) (R04773, EC 6.1.1.10). Catalysed by methionyl-tRNA synthetase: metG (CYCME_0163).
Guanosine 3'-phosphate <=> Guanosine. Guanosine 3'-phosphate + H2O <=> Guanosine + Orthophosphate (R02148, EC 3.1.3.6). Catalysed by 5'/3'-nucleotidase: surE2.
Ethanol <=> Acetaldehyde. Ethanol + 2 Ferricytochrome c <=> 2 Ferrocytochrome c + Acetaldehyde + 2 H+ (R05198, EC 1.1.2.8). Catalysed by alcohol dehydrogenase (cytochrome c): exaA (CYCME_2554).
trans-3-Chloroallyl aldehyde <=> trans-3-Chloro-2-propene-1-ol. trans-3-Chloro-2-propene-1-ol + NAD+ <=> trans-3-Chloroallyl aldehyde + NADH + H+ (R05233, EC 1.1.1.1). Catalysed by S-(hydroxymethyl)glutathione dehydrogenase / alcohol dehydrogenase: adhC.
cis-3-Chloroallyl aldehyde <=> cis-3-Chloro-2-propene-1-ol. cis-3-Chloro-2-propene-1-ol + NAD+ <=> cis-3-Chloroallyl aldehyde + NADH + H+ (R05234, EC 1.1.1.1). Catalysed by S-(hydroxymethyl)glutathione dehydrogenase / alcohol dehydrogenase: adhC.
Chloroacetaldehyde <=> 2-Chloroethanol. 2-Chloroethanol + 2 Ferricytochrome c <=> Chloroacetaldehyde + 2 Ferrocytochrome c + 2 H+ (R05285, EC 1.1.2.8). Catalysed by alcohol dehydrogenase (cytochrome c): exaA.
Fluorene <=> Fluoren-9-ol. Fluorene + Oxygen + NADH + H+ <=> Fluoren-9-ol + NAD+ + H2O (R05422, EC 1.14.12.12). Catalysed by naphthalene 1,2-dioxygenase subunit alpha: CYCME_2544.
4-Chlorocatechol <=> 5-Chloro-2-hydroxymuconic semialdehyde. 4-Chlorocatechol + Oxygen <=> 5-Chloro-2-hydroxymuconic semialdehyde (R05406, EC 1.13.11.2). Catalysed by catechol 2,3-dioxygenase: xylE, xylE2.
1-(1-Alkenyl)-sn-glycero-3-phosphoethanolamine <=> O-1-Alk-1-enyl-2-acyl-sn-glycero-3-phosphoethanolamine. O-1-Alk-1-enyl-2-acyl-sn-glycero-3-phosphoethanolamine + H2O <=> 1-(1-Alkenyl)-sn-glycero-3-phosphoethanolamine + Carboxylate (R07379, EC 3.1.1.4). Catalysed by phospholipase A1/A2: CYCME_0257.
Anthracene <=> Anthracene-cis-1,2-dihydrodiol. Anthracene + Oxygen + NADH + H+ <=> Anthracene-cis-1,2-dihydrodiol + NAD+ (R07704, EC 1.14.12.12). Catalysed by naphthalene 1,2-dioxygenase subunit alpha: CYCME_2544.
2-Fluorobenzoate <=> 2-Fluorocyclohexadiene-cis,cis-1,2-diol-1-carboxylate. 2-Fluorobenzoate + NADH + H+ + Oxygen <=> 2-Fluorocyclohexadiene-cis,cis-1,2-diol-1-carboxylate + NAD+ (R08100, EC 1.14.12.10). Catalysed by benzoate/toluate 1,2-dioxygenase subunit alpha: CYCME_1636, CYCME_2119; benzoate/toluate 1,2-dioxygenase subunit beta: CYCME_0229, CYCME_1635, CYCME_2118.
3-Fluorobenzoate <=> 5-Fluorocyclohexadiene-cis,cis-1,2-diol-1-carboxylate. 3-Fluorobenzoate + NADH + H+ + Oxygen <=> 5-Fluorocyclohexadiene-cis,cis-1,2-diol-1-carboxylate + NAD+ (R08109, EC 1.14.12.10). Catalysed by benzoate/toluate 1,2-dioxygenase subunit alpha: CYCME_1636, CYCME_2119; benzoate/toluate 1,2-dioxygenase subunit beta: CYCME_0229, CYCME_1635, CYCME_2118.
5-Fluorocyclohexadiene-cis,cis-1,2-diol-1-carboxylate <=> 4-Fluorocatechol. 5-Fluorocyclohexadiene-cis,cis-1,2-diol-1-carboxylate + NAD+ <=> 4-Fluorocatechol + NADH + CO2 + H+ (R08112, EC 1.3.1.25). Catalysed by dihydroxycyclohexadiene carboxylate dehydrogenase: benD.
4-Fluorobenzoate <=> 4-Fluorocyclohexadiene-cis,cis-1,2-diol-1-carboxylate. 4-Fluorobenzoate + NADH + H+ + Oxygen <=> 4-Fluorocyclohexadiene-cis,cis-1,2-diol-1-carboxylate + NAD+ (R08110, EC 1.14.12.10). Catalysed by benzoate/toluate 1,2-dioxygenase subunit alpha: CYCME_1636, CYCME_2119; benzoate/toluate 1,2-dioxygenase subunit beta: CYCME_0229, CYCME_1635, CYCME_2118.
4-Fluorocyclohexadiene-cis,cis-1,2-diol-1-carboxylate <=> 4-Fluorocatechol. 4-Fluorocyclohexadiene-cis,cis-1,2-diol-1-carboxylate + NAD+ <=> 4-Fluorocatechol + NADH + CO2 + H+ (R08113, EC 1.3.1.25). Catalysed by dihydroxycyclohexadiene carboxylate dehydrogenase: benD.
(S)-2-Aminobutanoate <=> 2-Oxobutanoate. (S)-2-Aminobutanoate + 2-Oxoglutarate <=> 2-Oxobutanoate + L-Glutamate (R10991, EC 2.6.1.42). Catalysed by branched-chain amino acid aminotransferase: ilvE.
(S)-2-Aminobutanoate <=> gamma-L-Glutamyl-L-2-aminobutyrate. ATP + L-Glutamate + (S)-2-Aminobutanoate <=> ADP + Orthophosphate + gamma-L-Glutamyl-L-2-aminobutyrate (R10993, EC 6.3.2.2). Catalysed by glutamate---cysteine ligase: gshA.
gamma-L-Glutamyl-L-2-aminobutyrate <=> Ophthalmate. ATP + gamma-L-Glutamyl-L-2-aminobutyrate + Glycine <=> ADP + Orthophosphate + Ophthalmate (R10994, EC 6.3.2.3). Catalysed by glutathione synthase: CYCME_0269.
H. pylori KDO2-lipid IVA <=> Stearoyl-KDO2-lipid IVA. Octadecanoyl-[acyl-carrier protein] + H. pylori KDO2-lipid IVA <=> Stearoyl-KDO2-lipid IVA + Acyl-carrier protein (R12193, EC 2.3.1.-). Catalysed by Kdo2-lipid IVA lauroyltransferase/acyltransferase: CYCME_1114, CYCME_1684.
Acyl-[acyl-carrier protein] + Malonyl-[acyl-carrier protein] <=> 3-Oxoacyl-[acyl-carrier protein] + CO2 + Acyl-carrier protein (R02768, EC 2.3.1.179, 2.3.1.41). Catalysed by 3-oxoacyl-[acyl-carrier-protein] synthase I: fabB; 3-oxoacyl-[acyl-carrier-protein] synthase II: fabF.

Other genes on the map
CYCME_1841: Cytochrome c oxidase cbb3-type subunit I [K00404; EC 7.1.1.9]
CYCME_1842: Cytochrome c oxidase cbb3-type subunit II [K00405]
CYCME_1844: Cytochrome c oxidase transmembrane protein [K00406]
CYCME_1843: hypothetical protein [K00407]
petA (CYCME_0829): Ubiquinol-cytochrome c reductase iron-sulfur subunit [K00411; EC 7.1.1.8]
CYCME_0830: Ubiquinol-cytochrome c reductase, cytochrome B subunit [K00412]
CYCME_0831: Ubiquinol-cytochrome c reductase, cytochrome C1 subunit [K00413]
ole1 (CYCME_1944): Stearoyl-CoA desaturase (delta-9 desaturase) [K00507; EC 1.14.19.1]
CYCME_2528: F0F1 ATP synthase subunit A [K02108]
CYCME_2526: F0F1 ATP synthase subunit B [K02109]
CYCME_2527: F0F1 ATP synthase subunit C [K02110]
atpA (CYCME_2524): F-type H+-transporting ATPase subunit alpha [K02111; EC 7.1.2.2, 7.2.2.1]
atpD (CYCME_2522): F-type H+-transporting ATPase subunit beta [K02112; EC 7.1.2.2, 7.2.2.1]
CYCME_2525: F-type H+-transporting ATPase subunit delta [K02113]
CYCME_2521: F-type H+-transporting ATPase subunit epsilon [K02114]
CYCME_2523: F-type H+-transporting ATPase subunit gamma [K02115]
coxA (CYCME_0635): Cytochrome c oxidase subunit I [K02274; EC 7.1.1.9]
coxB (CYCME_0634): Cytochrome c oxidase subunit II [K02275; EC 7.1.1.9]
coxC (CYCME_0636): Cytochrome c oxidase subunit III [K02276; EC 7.1.1.9]
CYCME_2114: Ferredoxin [K02639]
CYCME_0678: ADP-heptose:LPS heptosyltransferase I [K02841; EC 2.4.99.23]
CYCME_0677: ADP-heptose:LPS heptosyltransferase II [K02843; EC 2.4.99.24]
CYCME_0686: Glycosyltransferase [K02844; EC 2.4.1.-]
CYCME_0687: Lipopolysaccharide core biosynthesis protein WaaP [K02848; EC 2.7.1.235]
CYCME_2289: Cell division protein FtsI/penicillin-binding protein 2 [K03587; EC 3.4.16.4]
mrcB2 (CYCME_1861): Penicillin-binding protein 1B [K05365; EC 2.4.99.28, 3.4.16.4]
mrcB (CYCME_0054): Multimodular transpeptidase-transglycosylase [K05366; EC 2.4.99.28, 3.4.16.4]
CYCME_0708: Penicillin-binding protein 2 [K05515; EC 3.4.16.4]
CYCME_0704: D-alanyl-D-alanine carboxypeptidase [K07258; EC 3.4.16.4]

Modules complete in this genome
Valine/isoleucine biosynthesis, pyruvate => valine / 2-oxobutanoate => isoleucine (M00019)
Serine biosynthesis, glycerate-3P => serine (M00020)
Cysteine biosynthesis, serine => cysteine (M00021)
Shikimate pathway, phosphoenolpyruvate + erythrose-4P => chorismate (M00022)
Tryptophan biosynthesis, chorismate => tryptophan (M00023)
Histidine biosynthesis, PRPP => histidine (M00026)
Ornithine biosynthesis, glutamate => ornithine (M00028)
Adenine ribonucleotide biosynthesis, IMP => ADP,ATP (M00049)
Guanine ribonucleotide biosynthesis, IMP => GDP,GTP (M00050)
Pyrimidine ribonucleotide biosynthesis, UMP => UDP/UTP,CDP/CTP (M00052)
Cytochrome c oxidase, cbb3-type (M00156)
Ectoine biosynthesis, aspartate => ectoine (M00033)
Deoxyribonucleotide biosynthesis, ADP/GDP/CDP/UDP => dATP/dGTP/dCTP/dUTP (M00053)
beta-Oxidation, acyl-CoA synthesis (M00086)
CMP-KDO biosynthesis, ribulose-5P => CMP-KDO (M00063)
ADP-LDmanHep biosynthesis, sedoheptulose-7P => ADP-LDmanHep (M00064)
Succinate dehydrogenase, prokaryotes (M00149)
Citrate cycle, first carbon oxidation, oxaloacetate => 2-oxoglutarate (M00010)
Citrate cycle, second carbon oxidation, 2-oxoglutarate => oxaloacetate (M00011)
Glyoxylate cycle (M00012)
Glycolysis, core module involving three-carbon compounds (M00002)
PRPP biosynthesis, ribose-5P => PRPP (M00005)
NAD biosynthesis, aspartate => quinolinate => NAD (M00115)
Glutathione biosynthesis, glutamate => glutathione (M00118)
Pantothenate biosynthesis, valine/L-aspartate => pantothenate (M00119)
Citrate cycle (TCA cycle, Krebs cycle) (M00009)
Proline biosynthesis, glutamate => proline (M00015)
Lysine biosynthesis, succinyl-DAP pathway, aspartate => lysine (M00016)
Threonine biosynthesis, aspartate => homoserine => threonine (M00018)
Coenzyme A biosynthesis, pantothenate => CoA (M00120)
Heme biosynthesis, plants and bacteria, glutamate => heme (M00121)
Biotin biosynthesis, pimeloyl-ACP/CoA => biotin (M00123)
Isoleucine biosynthesis, pyruvate => 2-oxobutanoate (M00535)
Cytochrome bc1 complex respiratory unit (M00151)
Cytochrome c oxidase, prokaryotes (M00155)
Benzene degradation, benzene => catechol (M00548)
Glycine cleavage system (M00621)
Pimeloyl-ACP biosynthesis, BioC-BioH pathway, malonyl-ACP => pimeloyl-ACP (M00572)
Catechol meta-cleavage, catechol => acetyl-CoA / 4-methylcatechol => propanoyl-CoA (M00569)
F-type ATPase, prokaryotes and chloroplasts (M00157)
Leucine biosynthesis, 2-oxoisovalerate => 2-oxoisocaproate (M00432)
Fatty acid biosynthesis, initiation (M00082)
Fatty acid biosynthesis, elongation (M00083)
Pyruvate oxidation, pyruvate => acetyl-CoA (M00307)
Phosphatidylethanolamine (PE) biosynthesis, PA => PS => PE (M00093)
Arginine biosynthesis, ornithine => arginine (M00844)
Siroheme biosynthesis, glutamyl-tRNA => siroheme (M00846)
dTDP-L-Rha biosynthesis, Glc-1P => dTDP-L-Rha (M00793)
Lipoic acid biosynthesis, plants and bacteria, octanoyl-ACP => dihydrolipoyl-E2/H (M00881)
Molybdenum cofactor biosynthesis, GTP => molybdenum cofactor (M00880)
Pyrimidine deoxyribonucleotide biosynthesis, UDP => dTTP (M00938)
UDP-GlcNAc biosynthesis, prokaryotes, Fru-6P => UDP-GlcNAc (M00909)
UDP-MurNAc biosynthesis, Fru-6P => UDP-MurNAc (M00995)
GDP-L-Fuc biosynthesis, GDP-Man => GDP-L-Fuc (M01016)
PreQ1 biosynthesis, GTP => 7-Aminomethyl-7-deazaguanine (M00988)
UDP-QuiNAc biosynthesis, UDP-GlcNAc => UDP-QuiNAc (M01009)
UDP-MurNAc biosynthesis, anhMurNAc => UDP-MurNAc (M00996)
Methylcitrate cycle (M00982)
